biotin biosynthesis I in an organism or community that the file does not name
Subsystem of bin12.mdl (vicru93/Community-scale-metabolic-modelling-in-AD), a genome-scale metabolic model of an organism or community that the file does not name. It holds 6 reactions and 6 genes.
The model file names no subsystems; reactions are grouped by the subsystem or pathway that their identifiers have in BiGG, VMH, KEGG or MetaCyc, so a group may be only a fragment of its pathway.

1. 3-oxo-glutaryl-[acp] methyl ester reductase (rxn21857_c0), EC 1.1.1.100
   NADPH + H+ + 3-Ketoglutaryl-ACP-methyl-ester <=> NADP + 3-Hydroxyglutaryl-ACP-methyl-ester  (cytosol)
   Genes: bin12.fa_assembly.RAST.CDS.1820
   MetaNetX MNXR113491

2. RXN-11477 (rxn21858_c0), EC 4.2.1.59
   3-Hydroxyglutaryl-ACP-methyl-ester => H2O + Enoylglutaryl-ACP-methyl-esters  (cytosol)
   Genes: bin12.fa_assembly.RAST.CDS.243
   MetaNetX MNXR102159

3. RXN-11478 (rxn21859_c0), EC 1.3.1.10
   NADPH + H+ + Enoylglutaryl-ACP-methyl-esters <=> NADP + Glutaryl-ACP-methyl-esters  (cytosol)
   Genes: bin12.fa_assembly.RAST.CDS.2719_mRNA and bin12.fa_assembly.RAST.CDS.2719

4. 3-oxo-pimeloyl-[acp] methyl ester reductase (rxn21861_c0), EC 1.1.1.100
   NADPH + H+ + 3-Ketopimeloyl-ACP-methyl-esters <=> NADP + 3-hydroxypimeloyl-ACP-methyl-esters  (cytosol)
   Genes: (bin12.fa_assembly.RAST.CDS.2271_mRNA and bin12.fa_assembly.RAST.CDS.2271) or bin12.fa_assembly.RAST.CDS.1820
   MetaNetX MNXR113493

5. RXN-11481 (rxn21862_c0), EC 4.2.1.59
   3-hydroxypimeloyl-ACP-methyl-esters => H2O + Enoylpimeloyl-ACP-methyl-esters  (cytosol)
   Genes: bin12.fa_assembly.RAST.CDS.243
   MetaNetX MNXR102206

6. RXN-11482 (rxn21863_c0), EC 1.3.1.10
   NADPH + H+ + Enoylpimeloyl-ACP-methyl-esters <=> NADP + O-[S-(6-methoxycarbonylhexanoyl)pantetheine-4'-phosphoryl]-L-serine(1-) residue  (cytosol)
   Genes: bin12.fa_assembly.RAST.CDS.2719_mRNA and bin12.fa_assembly.RAST.CDS.2719